Cysteine and methionine metabolism in Methanoculleus marisnigri (strain ATCC 35101 / DSM 1498 / JR1)
Subsystem of Path2Models BMID000000141782, a genome-scale metabolic model of Methanoculleus marisnigri (strain ATCC 35101 / DSM 1498 / JR1). It holds 21 reactions and 28 genes.
The model assigns no subsystems; reactions are grouped by the KEGG pathway of their KEGG reaction, so a group may be only a fragment of its pathway. Arrows are two-way because the pipeline did not curate directions.

- ATP + L-aspartate(1-) ⇌ 4-phosphonato-L-aspartic acid(2-) + ADP in the intracellular. ATP:L-aspartate 4-phosphotransferase (EC 2.7.2.4), encoded by MEMAR_RS01030 or MetaCyc_GH7L_1852_MONOMER or MetaCyc_GH7L_1935_MONOMER or MetaCyc_GH7L_2501_MONOMER or MetaCyc_GH7L_222_MONOMER.
- H(+) + 4-phosphonato-L-aspartic acid(2-) + NADPH ⇌ L-aspartate 4-semialdehyde + NADP(+) + phosphate in the intracellular. L-Aspartate-4-semialdehyde:NADP+ oxidoreductase (phosphorylating) (EC 1.2.1.11), encoded by asd or MetaCyc_GH7L_835_MONOMER or MetaCyc_GH7L_1482_MONOMER.
- H(+) + NADH(2-) + L-aspartate 4-semialdehyde ⇌ L-homoserine zwitterion + NAD(+) in the intracellular. L-Homoserine:NAD+ oxidoreductase (EC 1.1.1.3), encoded by MEMAR_RS04765.
- H(+) + L-aspartate 4-semialdehyde + NADPH ⇌ L-homoserine zwitterion + NADP(+) in the intracellular. L-homoserine:NADP+ oxidoreductase (EC 1.1.1.3), encoded by MEMAR_RS04765 or MetaCyc_GH7L_988_MONOMER.
- S-methyl-5-thio-alpha-D-ribose 1-phosphate(2-) ⇌ S-methyl-5-thio-D-ribulose 1-phosphate(2-) in the intracellular. 5-Methylthio-5-deoxy-D-ribose-1-phosphate ketol-isomerase (EC 5.3.1.23), encoded by mtnA or MetaCyc_GH7L_1728_MONOMER or MetaCyc_GH7L_2116_MONOMER.
- adenine + S-methyl-5-thio-alpha-D-ribose 1-phosphate(2-) ⇌ 5'-S-methyl-5'-thioadenosine + phosphate in the intracellular. S-methyl-5'-thioadenosine:phosphate S-methyl-5-thio-alpha-D-ribosyl-transferase (EC 2.4.2.28), encoded by MEMAR_RS05355.
- acetate + L-cysteine zwitterion ⇌ O-acetyl-L-serine zwitterion + hydrogen sulfide in the intracellular. O3-acetyl-L-serine:hydrogen-sulfide 2-amino-2-carboxyethyltransferase (EC 2.5.1.47, 2.5.1.49, 2.5.1.65, 4.2.99.8), encoded by cysK or MetaCyc_GH7L_460_MONOMER.
- CoA + O-acetyl-L-serine zwitterion ⇌ acetyl-CoA(4-) + L-serine in the intracellular. acetyl-CoA:L-serine O-acetyltransferase (EC 2.3.1.30), encoded by cysE or MetaCyc_GH7L_461_MONOMER.
- 2-oxoglutarate + L-cysteate(1-) ⇌ 3-sulfonatopyruvate(2-) + L-glutamate in the intracellular. L-cysteate:2-oxoglutarate aminotransferase (EC 2.6.1.1), encoded by MEMAR_RS00290 or MEMAR_RS07370 or MetaCyc_GH7L_59_MONOMER.
- 2-oxoglutarate + 3-sulfino-L-alanine ⇌ 3-sulfinyl-pyruvate + L-glutamate in the intracellular. 3-sulfino-L-alanine:2-oxoglutarate aminotransferase (EC 2.6.1.-, 2.6.1.1), encoded by MEMAR_RS00290 or MEMAR_RS07370.
- 2-oxoglutarate + L-cysteine zwitterion ⇌ 3-mercaptopyruvate + L-glutamate in the intracellular. L-Cysteine:2-oxoglutarate aminotransferase (EC 2.6.1.1, 2.6.1.3), encoded by MEMAR_RS00290 or MEMAR_RS07370.
- pyruvate + trioxidosulfanidosulfate(1-) ⇌ 3-mercaptopyruvate + HSO(3)(-) in the intracellular. 3-Mercaptopyruvate:cyanide sulfurtransferase (EC 2.8.1.2), encoded by MEMAR_RS06970.
- 2-oxoglutarate + L-cysteine zwitterion ⇌ 3-mercaptopyruvate + glutamate(1-) in the intracellular. L-cysteine:2-oxoglutarate aminotransferase (EC 2.6.1.1), encoded by MEMAR_RS00290 or MEMAR_RS07370.
- homocysteine zwitterion + 5-methyltetrahydropteroyltri-L-glutamate(4-) ⇌ tetrahydropteroyltri-L-glutamate(4-) + L-methionine zwitterion in the intracellular. 5-Methyltetrahydropteroyltri-L-glutamate:L-homocysteine S-methyltransferase (EC 2.1.1.14), encoded by MEMAR_RS10625 or MetaCyc_GH7L_2203_MONOMER.
- H2O + ATP + L-methionine zwitterion ⇌ diphosphate(3-) + S-adenosyl-L-methionine + phosphate in the intracellular. ATP:L-methionine S-adenosyltransferase (EC 2.5.1.6), encoded by MEMAR_RS04105 or MetaCyc_GH7L_854_MONOMER.
- H(+) + S-adenosyl-L-homocysteine + L-methionine zwitterion ⇌ homocysteine zwitterion + S-adenosyl-L-methionine in the intracellular. S-Adenosyl-L-methionine:L-homocysteine S-methyltransferase (EC 2.1.1.-, 2.1.1.10), encoded by MEMAR_RS10625.
- S-adenosyl-L-homocysteine + H2O ⇌ homocysteine zwitterion + adenosine in the intracellular. S-Adenosyl-L-homocysteine hydrolase (EC 3.3.1.1), encoded by MEMAR_RS03170 or MetaCyc_GH7L_659_MONOMER.
- L-methionine zwitterion + (6S)-5,6,7,8-tetrahydrofolate ⇌ homocysteine zwitterion + 5-methyltetrahydrofolate(2-) in the intracellular. 5-Methyltetrahydrofolate:L-homocysteine S-methyltransferase (EC 2.1.1.13, 2.1.1.14), encoded by MEMAR_RS10625.
- homocysteine zwitterion + betaine ⇌ N,N-dimethylglycine zwitterion + L-methionine zwitterion in the intracellular. Trimethylaminoacetate:L-homosysteine S-methyltransferase (EC 2.1.1.5), encoded by MEMAR_RS10625.
- homocysteine zwitterion + (S)-4,5-dihydroxypentane-2,3-dione ⇌ S-(5-deoxy-D-ribos-5-yl)-L-homocysteine zwitterion in the intracellular. S-(5-deoxy-D-ribos-5-yl)-L-homocysteine homocysteine-lyase [(4S)-4,5-dihydroxypentan-2,3-dione-forming] (EC 4.4.1.21), no gene assigned.
- adenine + S-(5-deoxy-D-ribos-5-yl)-L-homocysteine zwitterion ⇌ S-adenosyl-L-homocysteine + H2O in the intracellular. S-Adenosyl-L-homocysteine homocysteinylribohydrolase (EC 3.2.2.9), no gene assigned.

Genes: MEMAR_RS01030, MetaCyc_GH7L_1852_MONOMER, MetaCyc_GH7L_1935_MONOMER, MetaCyc_GH7L_2501_MONOMER, MetaCyc_GH7L_222_MONOMER, asd, MetaCyc_GH7L_835_MONOMER, MetaCyc_GH7L_1482_MONOMER, MEMAR_RS04765, MetaCyc_GH7L_988_MONOMER, mtnA, MetaCyc_GH7L_1728_MONOMER, MetaCyc_GH7L_2116_MONOMER, MEMAR_RS05355, MEMAR_RS10625, MetaCyc_GH7L_2203_MONOMER, MEMAR_RS04105, MetaCyc_GH7L_854_MONOMER, MEMAR_RS03170, MetaCyc_GH7L_659_MONOMER, cysK, MetaCyc_GH7L_460_MONOMER, cysE, MetaCyc_GH7L_461_MONOMER, MEMAR_RS00290, MEMAR_RS07370, MetaCyc_GH7L_59_MONOMER, MEMAR_RS06970